Pantothenate and CoA biosynthesis - Shigella flexneri 301 (serotype 2a)
KEGG pathway sfl00770
Organism: Shigella flexneri 301 (serotype 2a) (Prokaryotes > Bacteria > Enterobacteria > Shigella)
Genes are placed on KEGG's reference pathway by orthology. The organism may not use every step.
Class: Metabolism > Metabolism of cofactors and vitamins

Pantothenate biosynthesis, valine/L-aspartate => pantothenate (module M00119, complete in this genome)
1. L-Valine <=> 3-Methyl-2-oxobutanoic acid. L-Valine + 2-Oxoglutarate <=> 3-Methyl-2-oxobutanoic acid + L-Glutamate (R01214, EC 2.6.1.42). Catalysed by branched-chain amino acid aminotransferase: ilvE (SF3845).
2. 3-Methyl-2-oxobutanoic acid => 2-Dehydropantoate. 5,10-Methylenetetrahydrofolate + 3-Methyl-2-oxobutanoic acid + H2O <=> Tetrahydrofolate + 2-Dehydropantoate (R01226, EC 2.1.2.11). Catalysed by 3-methyl-2-oxobutanoate hydroxymethyltransferase: panB (SF0131).
3. 2-Dehydropantoate <=> (R)-Pantoate. (R)-Pantoate + NADP+ <=> 2-Dehydropantoate + NADPH + H+ (R02472, EC 1.1.1.169). Catalysed by 2-dehydropantoate 2-reductase: apbA (SF0362).
4. New starting compound: L-Aspartate => beta-Alanine. L-Aspartate <=> beta-Alanine + CO2 (R00489, EC 4.1.1.11). Catalysed by aspartate 1-decarboxylase: panD (SF0128).
5. (R)-Pantoate + beta-Alanine => Pantothenate. ATP + (R)-Pantoate + beta-Alanine <=> AMP + Diphosphate + Pantothenate (R02473, EC 6.3.2.1). Catalysed by pantoate--beta-alanine ligase: panC (SF0130).

Coenzyme A biosynthesis, pantothenate => CoA (module M00120, complete in this genome)
1. Pantothenate => D-4'-Phosphopantothenate. ATP + Pantothenate <=> ADP + D-4'-Phosphopantothenate (R03018, EC 2.7.1.33). Catalysed by type I pantothenate kinase: coaA (SF4052).
2. D-4'-Phosphopantothenate => (R)-4'-Phosphopantothenoyl-L-cysteine. CTP + D-4'-Phosphopantothenate + L-Cysteine <=> CMP + Diphosphate + (R)-4'-Phosphopantothenoyl-L-cysteine (R04231, EC 6.3.2.5). Catalysed by phosphopantothenoylcysteine decarboxylase / phosphopantothenate---cysteine ligase: dfp (SF3678).
3. (R)-4'-Phosphopantothenoyl-L-cysteine => Pantetheine 4'-phosphate. (R)-4'-Phosphopantothenoyl-L-cysteine <=> Pantetheine 4'-phosphate + CO2 (R03269, EC 4.1.1.36). Catalysed by phosphopantothenoylcysteine decarboxylase / phosphopantothenate---cysteine ligase: dfp.
4. Pantetheine 4'-phosphate <=> Dephospho-CoA. ATP + Pantetheine 4'-phosphate <=> Diphosphate + Dephospho-CoA (R03035, EC 2.7.7.3). Catalysed by pantetheine-phosphate adenylyltransferase: coaD (SF3673).
5. Dephospho-CoA => CoA. ATP + Dephospho-CoA <=> ADP + CoA (R00130, EC 2.7.1.24). Catalysed by dephospho-CoA kinase: coaE (SF0100).

Further reactions
- Pantetheine 4'-phosphate <=> Dephospho-CoA. Dephospho-CoA + H2O <=> Pantetheine 4'-phosphate + AMP (R03036, EC 3.6.1.9). Catalysed by nucleoside triphosphate diphosphatase: mazG (SF2796).
- CoA + Apo-[acyl-carrier protein] => Acyl-carrier protein + Adenosine 3',5'-bisphosphate. CoA + Apo-[acyl-carrier protein] <=> Adenosine 3',5'-bisphosphate + Acyl-carrier protein (R01625, EC 2.7.8.7, 2.7.8.-). Catalysed by holo-[acyl-carrier protein] synthase: acpS (SF2625); 4'-phosphopantetheinyl transferase: yhhU (SF3493).
- Pyruvate => (S)-2-Acetolactate. (S)-2-Acetolactate + CO2 <=> 2 Pyruvate (R00226, EC 2.2.1.6). Catalysed by acetolactate synthase I/II/III large subunit: ilvI (SF0072), ilvB (SF3790), ilvG (SF3843); acetolactate synthase I/III small subunit: ilvH (SF0073), ilvN (SF3791); acetolactate synthase II small subunit: ilvM (SF3844).
- (S)-2-Acetolactate => (R)-2,3-Dihydroxy-3-methylbutanoate. (R)-2,3-Dihydroxy-3-methylbutanoate + NADP+ <=> (S)-2-Acetolactate + NADPH + H+ (R04439, EC 1.1.1.86). Catalysed by ketol-acid reductoisomerase: ilvC (SF3848).
- (R)-2,3-Dihydroxy-3-methylbutanoate => 3-Methyl-2-oxobutanoic acid. (R)-2,3-Dihydroxy-3-methylbutanoate <=> 3-Methyl-2-oxobutanoic acid + H2O (R04441, EC 4.2.1.9). Catalysed by dihydroxy-acid dehydratase: ilvD (SF3846).
- 5,6-Dihydrouracil <=> Uracil. 5,6-Dihydrouracil + NAD+ <=> Uracil + NADH + H+ (R00977, EC 1.3.1.1). Catalysed by dihydropyrimidine dehydrogenase (NAD+) subunit PreT: SF2231.
- Pantetheine => Pantetheine 4'-phosphate. ATP + Pantetheine <=> ADP + Pantetheine 4'-phosphate (R02971, EC 2.7.1.33). Catalysed by type I pantothenate kinase: coaA.
- N-((R)-Pantothenoyl)-L-cysteine => (R)-4'-Phosphopantothenoyl-L-cysteine. ATP + N-((R)-Pantothenoyl)-L-cysteine <=> ADP + (R)-4'-Phosphopantothenoyl-L-cysteine (R04391, EC 2.7.1.33). Catalysed by type I pantothenate kinase: coaA.

Modules complete in this genome
- Valine/isoleucine biosynthesis, pyruvate => valine / 2-oxobutanoate => isoleucine (M00019)
- Pantothenate biosynthesis, valine/L-aspartate => pantothenate (M00119)
- Coenzyme A biosynthesis, pantothenate => CoA (M00120)
